# Cardiolipin Biosynthesis CL(15:0/a-17:0/18:0/22:0) (SMP0222625)

Organism: Homo sapiens
Category: Metabolite Pathway / Metabolic

## Description
Cardiolipin (CL) is an important component of the inner mitochondrial membrane where it constitutes about 20% of the total lipid composition. It is essential for the optimal function of numerous enzymes that are involved in mitochondrial energy metabolism (Wikipedia). Cardiolipin biosynthesis occurs mainly in the mitochondria, but there also exists an alternative synthesis route for CDP-diacylglycerol that takes place in the endoplasmic reticulum. This second route may supplement this pathway. All membrane-localized enzymes are coloured dark green in the image. First, dihydroxyacetone phosphate (or glycerone phosphate) from glycolysis is used by the cytosolic enzyme glycerol-3-phosphate dehydrogenase [NAD(+)] to synthesize sn-glycerol 3-phosphate. Second, the mitochondrial outer membrane enzyme glycerol-3-phosphate acyltransferase esterifies an acyl-group to the sn-1 position of sn-glycerol 3-phosphate to form 1-acyl-sn-glycerol 3-phosphate (lysophosphatidic acid or LPA). Third, the enzyme 1-acyl-sn-glycerol-3-phosphate acyltransferase converts LPA into phosphatidic acid (PA or 1,2-diacyl-sn-glycerol 3-phosphate) by esterifying an acyl-group to the sn-2 position of the glycerol backbone. PA is then transferred to the inner mitochondrial membrane to continue cardiolipin synthesis. Fourth, magnesium-dependent phosphatidate cytidylyltransferase catalyzes the conversion of PA into CDP-diacylglycerol. Fifth, CDP-diacylglycerol--glycerol-3-phosphate 3-phosphatidyltransferase synthesizes phosphatidylglycerophosphate (PGP). Sixth, phosphatidylglycerophosphatase and protein-tyrosine phosphatase dephosphorylates PGP to form phosphatidylglycerol (PG). Last, cardiolipin synthase catalyzes the synthesis of cardiolipin by transferring a phosphatidyl group from a second CDP-diacylglycerol to PG. It requires a divalent metal cation cofactor.

## Reactions among these elements
1. Dihydroxyacetone phosphate + NADH => Glycerol 3-phosphate + NAD; catalyst: Glycerol-3-phosphate dehydrogenase [NAD(+)], cytoplasmic (GPD1)
2. CDP-DG(15:0/15:0) + Glycerol 3-phosphate => PGP(15:0/15:0) + Cytidine monophosphate; catalyst: CDP-diacylglycerol--glycerol-3-phosphate 3-phosphatidyltransferase, mitochondrial

## Proteins
Glycerol-3-phosphate dehydrogenase [NAD(+)], cytoplasmic (GPD1, P21695); 1-Acyl-sn-glycerol-3-phosphate acyltransferase epsilon (AGPAT5, Q9NUQ2); Phosphatidate cytidylyltransferase 2 (CDS2, O95674); CDP-diacylglycerol--glycerol-3-phosphate 3-phosphatidyltransferase, mitochondrial (PGS1, Q32NB8); Phosphatidylglycerophosphatase and protein-tyrosine phosphatase 1 (PTPMT1, Q8WUK0); Cardiolipin synthase (CRLS1, Q9UJA2); Glycerol-3-phosphate acyltransferase

## Genes in the diagram
GPAM

## Metabolites
CDP-DG(15:0/15:0); Coenzyme A; Cytidine monophosphate; Cytidine triphosphate; Dihydroxyacetone phosphate; Glycerol 3-phosphate; Hydrogen Ion; LysoPA(15:0/0:0); NAD; NADH; Oleoyl-CoA; PA(15:0/15:0); PG(16:0/16:0); PGP(15:0/15:0); Phosphate; Pyrophosphate; Tetradecanoyl-CoA ; Water

## References
PMID 16678169, PMID 21173190, PMID 22409430, PMID 18238778, PMID 16460752, PMID 24549054, PMID 7772607, PMID 14702039, PMID 17974005